Path2Models BMID000000141565: Phenylalanine metabolism
Organism: Treponema succinifaciens (strain ATCC 33096 / DSM 2489 / 6091)
7 reactions and 7 genes.
The model assigns no subsystems; reactions are grouped by the KEGG pathway of their KEGG reaction, so a group may be only a fragment of its pathway. Arrows are two-way because the pipeline did not curate directions.

1. L-Phenylalanine:2-oxoglutarate aminotransferase, EC 2.6.1.1, 2.6.1.24, 2.6.1.42, 2.6.1.5, 2.6.1.57, 2.6.1.58, 2.6.1.60, 2.6.1.7, 2.6.1.9
   2-oxoglutarate + L-phenylalanine ⇌ keto-phenylpyruvate + L-glutamate  (intracellular)
   Genes: hisC [Tresu_0419] or TRESU_RS06930 [Tresu_1354] or MetaCyc_GHSS_1388_MONOMER or MetaCyc_GHSS_2584_MONOMER

2. L-phenylalanine:NAD+ oxidoreductase (deaminating), EC 1.4.1.20, 1.4.1.9
   H2O + NAD(+) + L-phenylalanine ⇌ H(+) + NADH(2-) + NH4(+) + keto-phenylpyruvate  (intracellular)
   Genes: hisC [Tresu_0419] or TRESU_RS06930 [Tresu_1354]

3. acetaldehyde:NAD+ oxidoreductase (CoA-acetylating), EC 1.2.1.10
   H(+) + NADH(2-) + acetyl-CoA(4-) ⇌ CoA + acetaldehyde + NAD(+)  (intracellular)

4. L-Phenylalanine:oxygen oxidoreductase (deaminating), EC 1.4.3.2
   H2O + dioxygen + L-phenylalanine ⇌ NH4(+) + keto-phenylpyruvate + hydrogen peroxide  (intracellular)
   Genes: hisC [Tresu_0419] or TRESU_RS06930 [Tresu_1354]

5. L-phenylalanine:pyruvate aminotransferase, EC 2.6.1.58
   pyruvate + L-phenylalanine ⇌ keto-phenylpyruvate + L-alanine zwitterion  (intracellular)
   Genes: hisC [Tresu_0419] or TRESU_RS06930 [Tresu_1354]

6. L-Phenylalanine racemase (ATP-hydrolysing), EC 5.1.1.11
   H2O + ATP + L-phenylalanine ⇌ H(+) + diphosphate(3-) + AMP + D-phenylalanine zwitterion  (intracellular)
   Genes: MetaCyc_GHSS_1015_MONOMER

7. Phenylacetate:CoA ligase, EC 6.2.1.-, 6.2.1.30
   diphosphate(3-) + AMP + phenylacetyl-CoA(4-) ⇌ CoA + ATP + phenylacetate  (intracellular)
   Genes: TRESU_RS12255 [Tresu_2398] or MetaCyc_GHSS_2451_MONOMER